# Cardiolipin Biosynthesis CL(14:0/15:0/16:0/22:0) (SMP0273766)

Organism: Mus musculus
Category: Metabolite Pathway / Metabolic

## Description
Cardiolipin (CL) is an important component of the inner mitochondrial membrane where it constitutes about 20% of the total lipid composition. It is essential for the optimal function of numerous enzymes that are involved in mitochondrial energy metabolism (Wikipedia). Cardiolipin biosynthesis occurs mainly in the mitochondria, but there also exists an alternative synthesis route for CDP-diacylglycerol that takes place in the endoplasmic reticulum. This second route may supplement this pathway. All membrane-localized enzymes are coloured dark green in the image. First, dihydroxyacetone phosphate (or glycerone phosphate) from glycolysis is used by the cytosolic enzyme glycerol-3-phosphate dehydrogenase [NAD(+)] to synthesize sn-glycerol 3-phosphate. Second, the mitochondrial outer membrane enzyme glycerol-3-phosphate acyltransferase esterifies an acyl-group to the sn-1 position of sn-glycerol 3-phosphate to form 1-acyl-sn-glycerol 3-phosphate (lysophosphatidic acid or LPA). Third, the enzyme 1-acyl-sn-glycerol-3-phosphate acyltransferase converts LPA into phosphatidic acid (PA or 1,2-diacyl-sn-glycerol 3-phosphate) by esterifying an acyl-group to the sn-2 position of the glycerol backbone. PA is then transferred to the inner mitochondrial membrane to continue cardiolipin synthesis. Fourth, magnesium-dependent phosphatidate cytidylyltransferase catalyzes the conversion of PA into CDP-diacylglycerol. Fifth, CDP-diacylglycerol--glycerol-3-phosphate 3-phosphatidyltransferase synthesizes phosphatidylglycerophosphate (PGP). Sixth, phosphatidylglycerophosphatase and protein-tyrosine phosphatase dephosphorylates PGP to form phosphatidylglycerol (PG). Last, cardiolipin synthase catalyzes the synthesis of cardiolipin by transferring a phosphatidyl group from a second CDP-diacylglycerol to PG. It requires a divalent metal cation cofactor.

## References
PMID 3027100, PMID 3755721, PMID 3015943, PMID 1721057, PMID 16682971, PMID 16141072